Biosynthesis of secondary metabolites - Caloranaerobacter azorensis (part 2 of 2)
KEGG pathway cazo01110
Organism: Caloranaerobacter azorensis (Prokaryotes > Bacteria > other Bacillota > Caloranaerobacter)
The steps and any description are KEGG's general ones. This genome's genes are matched to them by orthology.

Further reactions:
* Pyruvate <=> Acetyl-CoA. 2 Reduced ferredoxin + Acetyl-CoA + CO2 + 2 H+ <=> 2 Oxidized ferredoxin + Pyruvate + CoA (R01196, EC 1.2.7.1, 1.2.7.11). Catalysed by pyruvate ferredoxin oxidoreductase alpha subunit: porA (G3A45_11285); pyruvate ferredoxin oxidoreductase beta subunit: G3A45_11280; pyruvate ferredoxin oxidoreductase delta subunit: G3A45_11290; pyruvate ferredoxin oxidoreductase gamma subunit: G3A45_11295; 2-oxoglutarate/2-oxoacid ferredoxin oxidoreductase subunit alpha: G3A45_01210, G3A45_06960; 2-oxoglutarate/2-oxoacid ferredoxin oxidoreductase subunit beta: G3A45_01215, G3A45_06955.
* L-Tyrosine <=> 3-(4-Hydroxyphenyl)pyruvate. L-Tyrosine + 2-Oxoglutarate <=> 3-(4-Hydroxyphenyl)pyruvate + L-Glutamate (R00734, EC 2.6.1.1, 2.6.1.9). Catalysed by aspartate aminotransferase: G3A45_01290, G3A45_01675, G3A45_09330; histidinol-phosphate aminotransferase: G3A45_07710.
* Dimethylallyl diphosphate <=> 1-Hydroxy-2-methyl-2-butenyl 4-diphosphate. Dimethylallyl diphosphate + 2 Oxidized ferredoxin + H2O <=> 1-Hydroxy-2-methyl-2-butenyl 4-diphosphate + 2 Reduced ferredoxin + 2 H+ (R08210, EC 1.17.7.4). Catalysed by 4-hydroxy-3-methylbut-2-en-1-yl diphosphate reductase: ispH.
* 2-Oxoglutarate <=> Succinyl-CoA. 2 Reduced ferredoxin + Succinyl-CoA + CO2 + 2 H+ <=> 2 Oxidized ferredoxin + 2-Oxoglutarate + CoA (R01197, EC 1.2.7.11, 1.2.7.3). Catalysed by 2-oxoglutarate/2-oxoacid ferredoxin oxidoreductase subunit alpha: G3A45_01210, G3A45_06960; 2-oxoglutarate/2-oxoacid ferredoxin oxidoreductase subunit beta: G3A45_01215, G3A45_06955; 2-oxoglutarate ferredoxin oxidoreductase subunit delta: G3A45_01205, G3A45_06965; 2-oxoglutarate ferredoxin oxidoreductase subunit gamma: G3A45_01220, G3A45_06950.
* 2-Oxoglutarate <=> Succinyl-CoA. 2-Oxoglutarate + CoA + NAD+ <=> Succinyl-CoA + CO2 + NADH + H+ (R08549, EC 1.2.1.105). Catalysed by dihydrolipoyl dehydrogenase: lpdA.
* L-Glutamate <=> 2-Oxoglutarate. 2 L-Glutamate + NADP+ <=> L-Glutamine + 2-Oxoglutarate + NADPH + H+ (R00114, EC 1.4.1.13). Catalysed by glutamate synthase (NADPH) small chain: G3A45_06885.
* 3-Phospho-D-glycerate <=> 3-Phospho-D-glyceroyl phosphate. ATP + 3-Phospho-D-glycerate <=> ADP + 3-Phospho-D-glyceroyl phosphate (R01512, EC 2.7.2.3). Catalysed by phosphoglycerate kinase: G3A45_03250.
* L-Serine <=> Pyruvate. L-Serine <=> Pyruvate + Ammonia (R00220, EC 4.3.1.17). Catalysed by L-serine dehydratase: sdaAB (G3A45_03175), sdaAA (G3A45_03180).
* L-Serine <=> O-Phospho-L-serine. O-Phospho-L-serine + H2O <=> L-Serine + Orthophosphate (R00582, EC 3.1.3.3). Catalysed by phosphoserine phosphatase: G3A45_01230.
* L-Cystathionine <=> L-Homocysteine. L-Cystathionine + H2O <=> L-Homocysteine + Ammonia + Pyruvate (R01286, EC 4.4.1.13). Catalysed by cysteine-S-conjugate beta-lyase: G3A45_06745.
* 2-Oxo-5-methylthiopentanoic acid <=> Homomethionine. 2-Oxo-5-methylthiopentanoic acid + L-Amino acid <=> Homomethionine + 2-Oxo acid (R08622, EC 2.6.1.-). Catalysed by branched-chain amino acid aminotransferase: G3A45_08595.
* D-Glycerate <=> 2-Phospho-D-glycerate. D-Glycerate + ATP <=> 2-Phospho-D-glycerate + ADP (R08572, EC 2.7.1.165). Catalysed by glycerate 2-kinase: G3A45_04250.
* 2-Phospho-D-glycerate <=> Phosphoenolpyruvate. 2-Phospho-D-glycerate <=> Phosphoenolpyruvate + H2O (R00658, EC 4.2.1.11). Catalysed by enolase 1/2/3: eno (G3A45_03235).
* 2-Phospho-D-glycerate <=> 3-Phospho-D-glycerate (R01518, EC 5.4.2.12). Catalysed by 2,3-bisphosphoglycerate-independent phosphoglycerate mutase: G3A45_03240.
* Ammonia <=> Carbamoyl phosphate. ATP + Ammonia + HCO3- <=> ADP + Carbamoyl phosphate + H2O (R00150, EC 2.7.2.2). Catalysed by carbamate kinase: arcC (G3A45_12235).
* Ammonia <=> L-Glutamine. L-Glutamine + H2O <=> L-Glutamate + Ammonia (R00256, EC 3.5.1.2). Catalysed by glutaminase: glsA (G3A45_00775); phosphoribosylformylglycinamidine synthase subunit PurQ / glutaminase: purQ (G3A45_09050).
* Links D-Glyceraldehyde and D-Glycerate. D-Glyceraldehyde + NAD+ + H2O <=> D-Glycerate + NADH + H+ (R01752, EC 1.2.1.3). Catalysed by aldehyde dehydrogenase (NAD+): G3A45_08030.
* CDP-diacylglycerol <=> Phosphatidylserine. CDP-diacylglycerol + L-Serine <=> CMP + Phosphatidylserine (R01800, EC 2.7.8.8). Catalysed by CDP-diacylglycerol---serine O-phosphatidyltransferase: pssA (G3A45_00745).
* Phosphatidylserine <=> Phosphatidylethanolamine. Phosphatidylserine <=> Phosphatidylethanolamine + CO2 (R02055, EC 4.1.1.65). Catalysed by phosphatidylserine decarboxylase: G3A45_00740.
* Phosphatidate <=> CDP-diacylglycerol. CTP + Phosphatidate <=> Diphosphate + CDP-diacylglycerol (R01799, EC 2.7.7.41). Catalysed by phosphatidate cytidylyltransferase: G3A45_01845.
* Phosphatidate <=> 1-Acyl-sn-glycerol 3-phosphate. Phosphatidate + CoA <=> 1-Acyl-sn-glycerol 3-phosphate + Acyl-CoA (R02241, EC 2.3.1.51). Catalysed by 1-acyl-sn-glycerol-3-phosphate acyltransferase: G3A45_01250.
* 1,2-Diacyl-sn-glycerol <=> Phosphatidate. ATP + 1,2-Diacyl-sn-glycerol <=> ADP + Phosphatidate (R02240, EC 2.7.1.107). Catalysed by diacylglycerol kinase (ATP): G3A45_03085.
* S-Adenosylmethioninamine + Putrescine <=> Spermidine. S-Adenosylmethioninamine + Putrescine <=> 5'-Methylthioadenosine + Spermidine (R01920, EC 2.5.1.16). Catalysed by spermidine synthase: speE (G3A45_10920).
* sn-Glycerol 3-phosphate <=> Glycerone phosphate. sn-Glycerol 3-phosphate + NAD+ <=> Glycerone phosphate + NADH + H+ (R00842, EC 1.1.1.94). Catalysed by glycerol-3-phosphate dehydrogenase (NAD(P)+): G3A45_04765.
* sn-Glycerol 3-phosphate <=> Glycerone phosphate. sn-Glycerol 3-phosphate + NADP+ <=> Glycerone phosphate + NADPH + H+ (R00844, EC 1.1.1.94). Catalysed by glycerol-3-phosphate dehydrogenase (NAD(P)+): G3A45_04765.
* sn-Glycerol 3-phosphate <=> 1-Acyl-sn-glycerol 3-phosphate. Acyl phosphate + sn-Glycerol 3-phosphate <=> 1-Acyl-sn-glycerol 3-phosphate + Orthophosphate (R12241, EC 2.3.1.275). Catalysed by acyl phosphate:glycerol-3-phosphate acyltransferase: plsY (G3A45_04770).
* D-Ribulose 5-phosphate <=> D-Xylulose 5-phosphate (R01529, EC 5.1.3.1). Catalysed by ribulose-phosphate 3-epimerase: G3A45_02345.
* D-Fructose 6-phosphate <=> D-Fructose 1,6-bisphosphate. ATP + D-Fructose 6-phosphate <=> ADP + D-Fructose 1,6-bisphosphate (R00756, EC 2.7.1.11). Catalysed by 6-phosphofructokinase 1: pfkA (G3A45_05960).
* D-Fructose 1,6-bisphosphate <=> Glycerone phosphate + D-Glyceraldehyde 3-phosphate (R01068, EC 4.1.2.13). Catalysed by fructose-bisphosphate aldolase, class II: G3A45_10595.
* D-Glyceraldehyde 3-phosphate <=> Glycerone phosphate (R01015, EC 5.3.1.1). Catalysed by triosephosphate isomerase (TIM): G3A45_03245.
* D-Glyceraldehyde 3-phosphate <=> 3-Phospho-D-glyceroyl phosphate. D-Glyceraldehyde 3-phosphate + Orthophosphate + NAD+ <=> 3-Phospho-D-glyceroyl phosphate + NADH + H+ (R01061, EC 1.2.1.12). Catalysed by glyceraldehyde 3-phosphate dehydrogenase (phosphorylating): gap (G3A45_03255).
* D-Glyceraldehyde 3-phosphate + D-Fructose 6-phosphate <=> D-Erythrose 4-phosphate + D-Xylulose 5-phosphate. D-Fructose 6-phosphate + D-Glyceraldehyde 3-phosphate <=> D-Erythrose 4-phosphate + D-Xylulose 5-phosphate (R01067, EC 2.2.1.1). Catalysed by transketolase: G3A45_06295, G3A45_06300, G3A45_10150, G3A45_10155.
* D-Glyceraldehyde 3-phosphate + Sedoheptulose 7-phosphate <=> D-Xylulose 5-phosphate + D-Ribose 5-phosphate. Sedoheptulose 7-phosphate + D-Glyceraldehyde 3-phosphate <=> D-Ribose 5-phosphate + D-Xylulose 5-phosphate (R01641, EC 2.2.1.1). Catalysed by transketolase: G3A45_06295, G3A45_06300, G3A45_10150, G3A45_10155.
* D-Ribose 5-phosphate <=> 5-Phospho-alpha-D-ribose 1-diphosphate. ATP + D-Ribose 5-phosphate <=> AMP + 5-Phospho-alpha-D-ribose 1-diphosphate (R01049, EC 2.7.6.1). Catalysed by ribose-phosphate pyrophosphokinase: G3A45_12635.
* D-Ribose 5-phosphate <=> D-Ribulose 5-phosphate (R01056, EC 5.3.1.6). Catalysed by ribose 5-phosphate isomerase B: rpiB (G3A45_10490).
* D-Glyceraldehyde 3-phosphate + Sedoheptulose 7-phosphate <=> D-Erythrose 4-phosphate + D-Fructose 6-phosphate. Sedoheptulose 7-phosphate + D-Glyceraldehyde 3-phosphate <=> D-Erythrose 4-phosphate + D-Fructose 6-phosphate (R08575, EC 2.2.1.2). Catalysed by transaldolase: fsa (G3A45_10590).
* D-Fructose 6-phosphate <=> D-Fructose 1,6-bisphosphate. D-Fructose 1,6-bisphosphate + H2O <=> D-Fructose 6-phosphate + Orthophosphate (R00762, EC 3.1.3.11). Catalysed by fructose-1,6-bisphosphatase II: glpX (G3A45_10580), glpX (G3A45_10585).
* L-2-Aminoadipate <=> 2-Oxoadipate. L-2-Aminoadipate + 2-Oxoglutarate <=> 2-Oxoadipate + L-Glutamate (R01939, EC 2.6.1.39). Catalysed by 2-aminoadipate transaminase: G3A45_11790.
* 2-Oxoadipate <=> Glutaryl-CoA. 2-Oxoadipate + CoA + NAD+ <=> Glutaryl-CoA + CO2 + NADH + H+ (R01933, EC 1.2.1.-). Catalysed by dihydrolipoyl dehydrogenase: lpdA.
* S-Adenosyl-L-methionine <=> S-Adenosylmethioninamine. S-Adenosyl-L-methionine + H+ <=> S-Adenosylmethioninamine + CO2 (R00178, EC 4.1.1.50). Catalysed by S-adenosylmethionine decarboxylase: G3A45_10925, speD (G3A45_12200).
* L-Arginine <=> L-Citrulline. L-Arginine + H2O <=> L-Citrulline + Ammonia (R00552, EC 3.5.3.6). Catalysed by arginine deiminase: arcA (G3A45_12225).
* L-Arginine <=> Agmatine. L-Arginine <=> Agmatine + CO2 (R00566, EC 4.1.1.19). Catalysed by arginine decarboxylase: G3A45_11000.
* Agmatine <=> Putrescine. Agmatine + H2O <=> Putrescine + Urea (R01157, EC 3.5.3.11). Catalysed by agmatinase: speB (G3A45_10915).
* (S)-Malate <=> Fumarate. (S)-Malate <=> Fumarate + H2O (R01082, EC 4.2.1.2). Catalysed by fumarate hydratase subunit alpha: G3A45_11240; fumarate hydratase subunit beta: G3A45_11235.
* D-Glucose 1-phosphate <=> alpha-D-Glucose 6-phosphate (R00959, EC 5.4.2.2). Catalysed by phosphoglucomutase: G3A45_09765.
* alpha-D-Glucose 6-phosphate <=> beta-D-Glucose 6-phosphate (R02739, EC 5.3.1.9). Catalysed by glucose-6-phosphate isomerase: G3A45_12520.
* alpha-D-Glucose 6-phosphate <=> beta-D-Fructose 6-phosphate (R02740, EC 5.3.1.9). Catalysed by glucose-6-phosphate isomerase: G3A45_12520.
* alpha-D-Glucose 6-phosphate <=> D-Fructose 6-phosphate (R13199, EC 5.3.1.9). Catalysed by glucose-6-phosphate isomerase: G3A45_12520.
* D-Glucose 1-phosphate <=> D-Glucose 6-phosphate (R08639, EC 5.4.2.2). Catalysed by phosphoglucomutase: G3A45_09765.
* D-Glucose 6-phosphate <=> D-Glucose. ATP + D-Glucose <=> ADP + D-Glucose 6-phosphate (R00299, EC 2.7.1.2). Catalysed by glucokinase: G3A45_06055.
* D-Glucose 6-phosphate <=> D-Fructose 6-phosphate (R00771, EC 5.3.1.9). Catalysed by glucose-6-phosphate isomerase: G3A45_12520.
* Starch <=> D-Glucose 1-phosphate. Starch + Orthophosphate <=> Amylose + D-Glucose 1-phosphate (R02111, EC 2.4.1.1). Catalysed by glycogen phosphorylase: glgP (G3A45_08075); pullulanase: pulA (G3A45_08005), pulA (G3A45_08125).
* Starch <=> Maltose + Dextrin. Starch <=> Dextrin + Maltose (R02112, EC 3.2.1.133). Catalysed by cyclomaltodextrinase / maltogenic alpha-amylase / neopullulanase: G3A45_08150.
* Maltodextrin <=> Maltose. Maltodextrin + H2O <=> Maltose (R11262, EC 3.2.1.133). Catalysed by cyclomaltodextrinase / maltogenic alpha-amylase / neopullulanase: G3A45_08150.
* Succinate <=> Succinyl-CoA. Succinyl-CoA + Acetate <=> Acetyl-CoA + Succinate (R10343, EC 2.8.3.18). Catalysed by succinyl-CoA:acetate CoA-transferase: G3A45_12275.
* L-Threonine <=> Glycine. L-Threonine <=> Glycine + Acetaldehyde (R00751, EC 4.1.2.48). Catalysed by threonine aldolase: ltaE (G3A45_03790).
* Aminofructose 6-phosphate <=> Iminoerythrose 4-phosphate. Aminofructose 6-phosphate + D-Ribose 5-phosphate <=> Iminoerythrose 4-phosphate + Sedoheptulose 7-phosphate (R06590, EC 2.2.1.1). Catalysed by transketolase: G3A45_06295, G3A45_06300, G3A45_10150, G3A45_10155.
* AMP <=> ADP. ATP + AMP <=> 2 ADP (R00127, EC 2.7.4.3). Catalysed by adenylate kinase: G3A45_07385.
* IMP <=> 1-(5'-Phosphoribosyl)-5-formamido-4-imidazolecarboxamide. IMP + H2O <=> 1-(5'-Phosphoribosyl)-5-formamido-4-imidazolecarboxamide (R01127, EC 3.5.4.10). Catalysed by phosphoribosylaminoimidazolecarboxamide formyltransferase / IMP cyclohydrolase: purH (G3A45_09025).
* IMP <=> Xanthosine 5'-phosphate. IMP + NAD+ + H2O <=> Xanthosine 5'-phosphate + NADH + H+ (R01130, EC 1.1.1.205). Catalysed by IMP dehydrogenase: guaB (G3A45_09080).
* Xanthosine 5'-phosphate <=> Xanthine. Xanthosine 5'-phosphate + Diphosphate <=> Xanthine + 5-Phospho-alpha-D-ribose 1-diphosphate (R02142, EC 2.4.2.8). Catalysed by hypoxanthine phosphoribosyltransferase: hpt (G3A45_05325), hpt (G3A45_12715).
* Xanthosine <=> Xanthine. Xanthosine + Orthophosphate <=> Xanthine + alpha-D-Ribose 1-phosphate (R02297, EC 2.4.2.1). Catalysed by purine-nucleoside phosphorylase: G3A45_01105, G3A45_01110.
* L-Asparagine <=> L-Aspartate. L-Asparagine + H2O <=> L-Aspartate + Ammonia (R00485, EC 3.5.1.1). Catalysed by L-asparaginase: G3A45_00265.
* Ethanol <=> Acetaldehyde. Ethanol + NAD+ <=> Acetaldehyde + NADH + H+ (R00754, EC 1.1.1.1). Catalysed by acetaldehyde dehydrogenase / alcohol dehydrogenase: adhE (G3A45_08610); alcohol dehydrogenase: yiaY (G3A45_08695).
* 5-Phosphoribosylamine <=> 5-Phospho-alpha-D-ribose 1-diphosphate. 5-Phosphoribosylamine + Diphosphate + L-Glutamate <=> L-Glutamine + 5-Phospho-alpha-D-ribose 1-diphosphate + H2O (R01072, EC 2.4.2.14). Catalysed by amidophosphoribosyltransferase: G3A45_09040.
* L-Leucine <=> 4-Methyl-2-oxopentanoate. L-Leucine + 2-Oxoglutarate <=> 4-Methyl-2-oxopentanoate + L-Glutamate (R01090, EC 2.6.1.42). Catalysed by branched-chain amino acid aminotransferase: G3A45_08595.
* Butanoyl-CoA <=> Crotonoyl-CoA. Butanoyl-CoA + FAD <=> FADH2 + Crotonoyl-CoA (R01175, EC 1.3.8.1). Catalysed by butyryl-CoA dehydrogenase: G3A45_00360.
* beta-D-Glucose <=> beta-D-Glucose 6-phosphate. ATP + beta-D-Glucose <=> ADP + beta-D-Glucose 6-phosphate (R01600, EC 2.7.1.2). Catalysed by glucokinase: G3A45_06055.
* alpha-D-Glucose <=> alpha-D-Glucose 6-phosphate. ATP + alpha-D-Glucose <=> ADP + alpha-D-Glucose 6-phosphate (R01786, EC 2.7.1.2). Catalysed by glucokinase: G3A45_06055.
* (S)-3-Hydroxybutanoyl-CoA <=> Crotonoyl-CoA. (S)-3-Hydroxybutanoyl-CoA <=> Crotonoyl-CoA + H2O (R03026, EC 4.2.1.150). Catalysed by short-chain-enoyl-CoA hydratase: G3A45_12590.
* (S)-2-Methylbutanoyl-CoA <=> 2-Methylbut-2-enoyl-CoA. (S)-2-Methylbutanoyl-CoA + Acceptor <=> 2-Methylbut-2-enoyl-CoA + Reduced acceptor (R03172, EC 1.3.8.1). Catalysed by butyryl-CoA dehydrogenase: G3A45_00360.
* 5-Phosphoribosylamine <=> 5'-Phosphoribosylglycinamide. ATP + 5-Phosphoribosylamine + Glycine <=> ADP + Orthophosphate + 5'-Phosphoribosylglycinamide (R04144, EC 6.3.4.13). Catalysed by phosphoribosylamine---glycine ligase: purD (G3A45_09020).
* 5'-Phosphoribosylglycinamide <=> 5'-Phosphoribosyl-N-formylglycinamide. 10-Formyltetrahydrofolate + 5'-Phosphoribosylglycinamide <=> Tetrahydrofolate + 5'-Phosphoribosyl-N-formylglycinamide (R04325, EC 2.1.2.2). Catalysed by phosphoribosylglycinamide formyltransferase 1: G3A45_09030.
* 5'-Phosphoribosyl-N-formylglycinamide <=> 2-(Formamido)-N1-(5'-phosphoribosyl)acetamidine. ATP + 5'-Phosphoribosyl-N-formylglycinamide + L-Glutamine + H2O <=> ADP + Orthophosphate + 2-(Formamido)-N1-(5'-phosphoribosyl)acetamidine + L-Glutamate (R04463, EC 6.3.5.3). Catalysed by phosphoribosylformylglycinamidine synthase subunit PurS: purS (G3A45_09055); phosphoribosylformylglycinamidine synthase subunit PurQ / glutaminase: purQ; phosphoribosylformylglycinamidine synthase subunit PurL: purL (G3A45_09045).
* 2-(Formamido)-N1-(5'-phosphoribosyl)acetamidine <=> Aminoimidazole ribotide. ATP + 2-(Formamido)-N1-(5'-phosphoribosyl)acetamidine <=> ADP + Orthophosphate + Aminoimidazole ribotide (R04208, EC 6.3.3.1). Catalysed by phosphoribosylformylglycinamidine cyclo-ligase: G3A45_09035.
* 5-Carboxyamino-1-(5-phospho-D-ribosyl)imidazole <=> 1-(5-Phospho-D-ribosyl)-5-amino-4-imidazolecarboxylate (R07405, EC 5.4.99.18). Catalysed by 5-(carboxyamino)imidazole ribonucleotide mutase: purE (G3A45_09065).
* 1-(5-Phospho-D-ribosyl)-5-amino-4-imidazolecarboxylate <=> 1-(5'-Phosphoribosyl)-5-amino-4-(N-succinocarboxamide)-imidazole. ATP + 1-(5-Phospho-D-ribosyl)-5-amino-4-imidazolecarboxylate + L-Aspartate <=> ADP + Orthophosphate + 1-(5'-Phosphoribosyl)-5-amino-4-(N-succinocarboxamide)-imidazole (R04591, EC 6.3.2.6). Catalysed by phosphoribosylaminoimidazole-succinocarboxamide synthase: G3A45_09060.
* 1-(5'-Phosphoribosyl)-5-amino-4-(N-succinocarboxamide)-imidazole <=> 1-(5'-Phosphoribosyl)-5-amino-4-imidazolecarboxamide. 1-(5'-Phosphoribosyl)-5-amino-4-(N-succinocarboxamide)-imidazole <=> Fumarate + 1-(5'-Phosphoribosyl)-5-amino-4-imidazolecarboxamide (R04559, EC 4.3.2.2). Catalysed by adenylosuccinate lyase: G3A45_01670.
* 1-(5'-Phosphoribosyl)-5-amino-4-imidazolecarboxamide <=> 1-(5'-Phosphoribosyl)-5-formamido-4-imidazolecarboxamide. 10-Formyltetrahydrofolate + 1-(5'-Phosphoribosyl)-5-amino-4-imidazolecarboxamide <=> Tetrahydrofolate + 1-(5'-Phosphoribosyl)-5-formamido-4-imidazolecarboxamide (R04560, EC 2.1.2.3). Catalysed by phosphoribosylaminoimidazolecarboxamide formyltransferase / IMP cyclohydrolase: purH.
* UDP-glucose <=> D-Glucose 1-phosphate. UTP + D-Glucose 1-phosphate <=> Diphosphate + UDP-glucose (R00289, EC 2.7.7.9). Catalysed by UTP--glucose-1-phosphate uridylyltransferase: galU (G3A45_09915).
* Sucrose <=> D-Fructose. Sucrose + H2O <=> D-Fructose + D-Glucose (R00801, EC 3.2.1.20). Catalysed by alpha-glucosidase: G3A45_08105.
* Enzyme N6-(dihydrolipoyl)lysine + NAD+ <=> Enzyme N6-(lipoyl)lysine + NADH + H+ (R07618, EC 1.8.1.4). Catalysed by dihydrolipoyl dehydrogenase: lpdA.

Other genes on the map:
* plsX (G3A45_02240): phosphate acyltransferase PlsX [K03621; EC 2.3.1.274]

Modules complete in this genome:
* Cysteine biosynthesis, serine => cysteine (M00021)
* dTDP-L-Rha biosynthesis, Glc-1P => dTDP-L-Rha (M00793)

Related pathways:
* Glycolysis / Gluconeogenesis; Citrate cycle (TCA cycle); Pentose phosphate pathway; Ascorbate and aldarate metabolism; Arginine biosynthesis; Purine metabolism; Alanine, aspartate and glutamate metabolism; Glycine, serine and threonine metabolism; Monobactam biosynthesis; Cysteine and methionine metabolism; Valine, leucine and isoleucine degradation; Valine, leucine and isoleucine biosynthesis; Lysine biosynthesis; Histidine metabolism; Tryptophan metabolism; Phenylalanine, tyrosine and tryptophan biosynthesis; Novobiocin biosynthesis; Cyanoamino acid metabolism; Starch and sucrose metabolism; Streptomycin biosynthesis; Polyketide sugar unit biosynthesis; Acarbose and validamycin biosynthesis; Glycerophospholipid metabolism; Glyoxylate and dicarboxylate metabolism; Butanoate metabolism; Riboflavin metabolism; Pantothenate and CoA biosynthesis; Porphyrin metabolism; Terpenoid backbone biosynthesis; Biosynthesis of various plant secondary metabolites
